Cardiolipin Biosynthesis CL(i-12:0/18:0/18:2(9Z,11Z)/18:2(9Z,11Z)) (SMP0239895)

Organism: Homo sapiens
Category: Metabolite Pathway / Metabolic

Reactions among these elements
1. Dihydroxyacetone phosphate + NADH => Glycerol 3-phosphate + NAD; enzyme: Glycerol-3-phosphate dehydrogenase [NAD(+)], cytoplasmic (GPD1)
2. Isododecanoyl-CoA + Glycerol 3-phosphate => Coenzyme A + LysoPA(i-12:0/0:0); enzyme: Glycerol-3-phosphate acyltransferase (GPAM)

Proteins
Glycerol-3-phosphate dehydrogenase [NAD(+)], cytoplasmic (GPD1, P21695); 1-Acyl-sn-glycerol-3-phosphate acyltransferase epsilon (AGPAT5, Q9NUQ2); Phosphatidate cytidylyltransferase 2 (CDS2, O95674); CDP-diacylglycerol--glycerol-3-phosphate 3-phosphatidyltransferase, mitochondrial (PGS1, Q32NB8); Phosphatidylglycerophosphatase and protein-tyrosine phosphatase 1 (PTPMT1, Q8WUK0); Cardiolipin synthase (CRLS1, Q9UJA2); Glycerol-3-phosphate acyltransferase

Genes in the diagram
GPAM

Metabolites
CDP-DG(18:2(9Z,11Z)/18:2(9Z,11Z)); Coenzyme A; Cytidine monophosphate; Cytidine triphosphate; Dihydroxyacetone phosphate; Glycerol 3-phosphate; Hydrogen Ion; Isododecanoyl-CoA; LysoPA(i-12:0/0:0); NAD; NADH; PG(16:0/16:0); Phosphate; Pyrophosphate; Stearoyl-CoA; Water

Description
Cardiolipin (CL) is an important component of the inner mitochondrial membrane where it constitutes about 20% of the total lipid composition. It is essential for the optimal function of numerous enzymes that are involved in mitochondrial energy metabolism (Wikipedia). Cardiolipin biosynthesis occurs mainly in the mitochondria, but there also exists an alternative synthesis route for CDP-diacylglycerol that takes place in the endoplasmic reticulum. This second route may supplement this pathway. All membrane-localized enzymes are coloured dark green in the image. First, dihydroxyacetone phosphate (or glycerone phosphate) from glycolysis is used by the cytosolic enzyme glycerol-3-phosphate dehydrogenase [NAD(+)] to synthesize sn-glycerol 3-phosphate. Second, the mitochondrial outer membrane enzyme glycerol-3-phosphate acyltransferase esterifies an acyl-group to the sn-1 position of sn-glycerol 3-phosphate to form 1-acyl-sn-glycerol 3-phosphate (lysophosphatidic acid or LPA). Third, the enzyme 1-acyl-sn-glycerol-3-phosphate acyltransferase converts LPA into phosphatidic acid (PA or 1,2-diacyl-sn-glycerol 3-phosphate) by esterifying an acyl-group to the sn-2 position of the glycerol backbone. PA is then transferred to the inner mitochondrial membrane to continue cardiolipin synthesis. Fourth, magnesium-dependent phosphatidate cytidylyltransferase catalyzes the conversion of PA into CDP-diacylglycerol. Fifth, CDP-diacylglycerol--glycerol-3-phosphate 3-phosphatidyltransferase synthesizes phosphatidylglycerophosphate (PGP). Sixth, phosphatidylglycerophosphatase and protein-tyrosine phosphatase dephosphorylates PGP to form phosphatidylglycerol (PG). Last, cardiolipin synthase catalyzes the synthesis of cardiolipin by transferring a phosphatidyl group from a second CDP-diacylglycerol to PG. It requires a divalent metal cation cofactor.

References
PMID 16678169, PMID 21173190, PMID 22409430, PMID 18238778, PMID 16460752, PMID 24549054, PMID 7772607, PMID 14702039, PMID 17974005